One subsystem of Genome-scale model of Yarrowia lipolytica W29 (yhong075-sketch/iyali26_gem), a genome-scale metabolic model of Yarrowia lipolytica: 7 reactions and 8 genes.

1. sulfate adenylyltransferase, EC 2.7.7.4
   ATP + sulphate → diphosphate + 5'-adenylyl sulfate  (cytoplasm)
   Genes: COBRAProtein634 [YALI1B10813g]

2. adenylyl-sulfate kinase, EC 2.7.1.25
   ATP + 5'-adenylyl sulfate → ADP + 3'-phospho-5'-adenylyl sulfate  (cytoplasm)
   Genes: COBRAProtein116 [YALI1E00760g]

3. phosphoadenylyl-sulfate reductase (thioredoxin), EC 1.8.4.8
   3'-phospho-5'-adenylyl sulfate + TRX1 → 2 H+_p+1 + adenosine 3',5'-bismonophosphate + TRX1-disulphide + sulphite  (cytoplasm)
   Genes: YALI1_F02309g [YALI1F02309g] and YALI1_B10635g [YALI1B10635g]

4. 3',5'-bisphosphate nucleotidase, EC 3.1.3.7
   H2O + adenosine 3',5'-bismonophosphate + 4 H+_p+1 → phosphate + AMP  (cytoplasm)
   Genes: YALI1_F35109g [YALI1F35109g]

5. sulfite reductase (NADPH2), EC 1.8.1.2
   2 H+_p+1 + 3 NADPH + sulphite → 3 H2O + 3 NADP(+)_C21H28N7O17P3 + hydrogen sulfide  (cytoplasm)
   Genes: YALI1_D14058g [YALI1D14058g] and YALI1_E19603g [YALI1E19603g]

6. 3'-Phospho-5'-adenylyl sulfate 3'-phosphohydrolase, EC 3.1.3.7
   H2O + 3'-phospho-5'-adenylyl sulfate → phosphate + 5'-adenylyl sulfate  (cytoplasm)
   Genes: YALI1_F35109g [YALI1F35109g]

7. sulfate adenylyltransferase (ADP), EC 2.7.7.5
   ADP + sulphate → phosphate + 5'-adenylyl sulfate  (cytoplasm)
   Genes: YALI1_F37916g [YALI1F37916g]

Subsystem: Sulfur metabolism